One subsystem of bin_7_acI-B2_SEED_model (joshamilton/Hamilton_acI_2017), a genome-scale metabolic model of an organism or community that the file does not name: 9 reactions and 15 genes.
The model file names no subsystems; reactions are grouped by the subsystem or pathway that their identifiers have in BiGG, VMH, KEGG or MetaCyc, so a group may be only a fragment of its pathway.

1. Acetyl-CoA:D-glucosamine-1-phosphate N-acetyltransferase, EC 2.3.1.4
   D-Glucosamine1-phosphate + Acetyl-CoA -> H+ + N-Acetyl-D-glucosamine1-phosphate + CoA  (cytosol_0)
   Genes: (bin_7_acI-B2_CDS_2769 or bin_7_acI-B2_CDS_2730 or bin_7_acI-B2_CDS_2703 or bin_7_acI-B2_CDS_2552) and (bin_7_acI-B2_CDS_2769 or bin_7_acI-B2_CDS_2730 or bin_7_acI-B2_CDS_2703 or bin_7_acI-B2_CDS_2552)

2. UTP:N-acetyl-alpha-D-glucosamine-1-phosphate uridylyltransferase, EC 2.7.7.23
   N-Acetyl-D-glucosamine1-phosphate + UTP <-> PPi + UDP-N-acetylglucosamine  (cytosol_0)
   Genes: (bin_7_acI-B2_CDS_2769 or bin_7_acI-B2_CDS_2730 or bin_7_acI-B2_CDS_2703 or bin_7_acI-B2_CDS_2552) and (bin_7_acI-B2_CDS_2769 or bin_7_acI-B2_CDS_2730 or bin_7_acI-B2_CDS_2703 or bin_7_acI-B2_CDS_2552)

3. UDP-N-acetyl-D-glucosamine 4-epimerase, EC 5.1.3.7
   UDP-N-acetylglucosamine <-> UDP-N-acetyl-D-galactosamine  (cytosol_0)
   Genes: bin_7_acI-B2_CDS_3362 or bin_7_acI-B2_CDS_2484 or bin_7_acI-B2_CDS_2236 or bin_7_acI-B2_CDS_2880 or bin_7_acI-B2_CDS_3109

4. UDP-N-acetyl-D-glucosamine 2-epimerase, EC 5.1.3.14
   H2O + UDP-N-acetylglucosamine -> UDP + N-Acetyl-D-mannosamine  (cytosol_0)
   Genes: bin_7_acI-B2_CDS_2725

5. UDP-N-acetyl-D-glucosamine 2-epimerase, EC 5.1.3.14
   UDP-N-acetylglucosamine <-> UDP-N-acetyl-D-mannosamine  (cytosol_0)
   Genes: bin_7_acI-B2_CDS_2725

6. N-Acetyl-D-glucosamine-6-phosphate amidohydrolase, EC 3.5.1.25
   H2O + N-Acetyl-D-glucosamine 6-phosphate <-> Acetate + D-Glucosamine phosphate  (cytosol_0)
   Genes: bin_7_acI-B2_CDS_3793

7. D-Glucosamine-6-phosphate ketol-isomerase(deaminating), EC 3.5.99.6
   H2O + D-Glucosamine phosphate -> NH3 + D-fructose-6-phosphate  (cytosol_0)
   Genes: bin_7_acI-B2_CDS_3791

8. CDPglucose 4,6-hydro-lyase, EC 4.2.1.45
   CDP-glucose -> H2O + CDP-4-dehydro-6-deoxy-D-glucose  (cytosol_0)
   Genes: bin_7_acI-B2_CDS_2499

9. UDP-N-acetylmuramate:NADP+ oxidoreductase, EC 1.1.1.158
   UDP-MurNAc + NADP <-> UDP-N-acetylglucosamine enolpyruvate + H+ + NADPH  (cytosol_0)
   Genes: bin_7_acI-B2_CDS_3590 or bin_7_acI-B2_CDS_2267

Genes: bin_7_acI-B2_CDS_2769, bin_7_acI-B2_CDS_2730, bin_7_acI-B2_CDS_2703, bin_7_acI-B2_CDS_2552, bin_7_acI-B2_CDS_3362, bin_7_acI-B2_CDS_2484, bin_7_acI-B2_CDS_2236, bin_7_acI-B2_CDS_2880, bin_7_acI-B2_CDS_3109, bin_7_acI-B2_CDS_3791, bin_7_acI-B2_CDS_2725, bin_7_acI-B2_CDS_3793, bin_7_acI-B2_CDS_2499, bin_7_acI-B2_CDS_3590, bin_7_acI-B2_CDS_2267

Subsystem: Amino sugar and nucleotide sugar metabolism